Citrobacter_freundii_UCI_32_SEED_model (linsalrob/Genotype-Phenotype-Modeling): Pyruvate metabolism
Organism: Citrobacter freundii UCI 32
14 reactions and 25 genes.
The model file names no subsystems; reactions are grouped by the subsystem or pathway that their identifiers have in BiGG, VMH, KEGG or MetaCyc, so a group may be only a fragment of its pathway.

1. S Lactoylglutathione methylglyoxal lyase isomerizing, EC 4.4.1.5
   (R)-S-Lactoylglutathione <-> GSH + 2-Oxopropanal  (cytosol_0)
   Genes: kb|g.212103.CDS.2216

2. (S)-lactaldehyde:NAD+ oxidoreductase, EC 1.2.1.21
   L-Lactaldehyde + H2O + NAD <-> 2 H+ + L-Lactate + NADH  (cytosol_0)
   Genes: kb|g.212103.CDS.4004 or kb|g.212103.CDS.4491 or kb|g.212103.CDS.2049

3. (S)-Lactate:ferricytochrome-c 2-oxidoreductase, EC 1.1.2.3
   L-Lactate + 2 Cytochrome c3+ <-> 2 H+ + Pyruvate + 2 Cytochrome c2+  (cytosol_0)
   Genes: kb|g.212103.CDS.4058

4. Acetyl-CoA:formate C-acetyltransferase, EC 2.3.1.54
   Formate + Acetyl-CoA <-> Pyruvate + CoA  (cytosol_0)
   Genes: (kb|g.212103.CDS.3617 or kb|g.212103.CDS.901 or kb|g.212103.CDS.3288 or kb|g.212103.CDS.4268 or kb|g.212103.CDS.1622) or (kb|g.212103.CDS.4357 or kb|g.212103.CDS.1168 or kb|g.212103.CDS.1241)

5. Lactate ferricytochrome c 2 oxidoreductase, EC 1.1.2.5
   2 Cytochrome c3+ + D-Lactate <-> 2 H+ + Pyruvate + 2 Cytochrome c2+  (cytosol_0)
   Genes: kb|g.212103.CDS.2810 or kb|g.212103.CDS.2057

6. ATP:pyruvate,water phosphotransferase, EC 2.7.9.2
   ATP + Pyruvate + H2O -> H+ + AMP + Phosphate + Phosphoenolpyruvate  (cytosol_0)
   Genes: kb|g.212103.CDS.1399

7. Orthophosphate:oxaloacetate carboxyl-lyase (phosphorylating), EC 4.1.1.31
   2 H+ + Oxaloacetate + Phosphate <-> H2O + CO2 + Phosphoenolpyruvate  (cytosol_0)
   Genes: kb|g.212103.CDS.4388

8. Lactate NAD oxidoreductase, EC 1.1.1.28
   NAD + D-Lactate <-> H+ + Pyruvate + NADH  (cytosol_0)
   Genes: kb|g.212103.CDS.2810 or kb|g.212103.CDS.2057

9. L-Malate glyoxylate-lyase (CoA-acetylating), EC 2.3.3.9
   H2O + Glyoxalate + Acetyl-CoA -> L-Malate + H+ + CoA  (cytosol_0)
   Genes: kb|g.212103.CDS.101

10. (S)-Malate:NADP+ oxidoreductase(oxaloacetate-decarboxylating), EC 4.1.1.3
   L-Malate + NADP -> Pyruvate + CO2 + NADPH  (cytosol_0)
   Genes: kb|g.212103.CDS.3534

11. (S)-Malate:NADP+ oxidoreductase(oxaloacetate-decarboxylating), EC 4.1.1.3
   L-Malate + NAD -> Pyruvate + CO2 + NADH  (cytosol_0)
   Genes: kb|g.212103.CDS.1870 or kb|g.212103.CDS.2625 or kb|g.212103.CDS.3485

12. (S)-Malate:(acceptor) oxidoreductase, EC 1.1.99.16
   L-Malate + FAD <-> Oxaloacetate + FADH2  (cytosol_0)
   Genes: kb|g.212103.CDS.2411

13. S-(2-Hydroxyacyl)glutathione hydrolase, EC 3.1.2.6
   H2O + (R)-S-Lactoylglutathione -> H+ + GSH + D-Lactate  (cytosol_0)
   Genes: kb|g.212103.CDS.16

14. Acetyl phosphate phosphohydrolase, EC 3.6.1.7
   Acetylphosphate + H2O -> 2 H+ + Phosphate + Acetate  (cytosol_0)
   Genes: kb|g.212103.CDS.1802

Genes: kb|g.212103.CDS.2216, kb|g.212103.CDS.4004, kb|g.212103.CDS.4491, kb|g.212103.CDS.2049, kb|g.212103.CDS.3617, kb|g.212103.CDS.901, kb|g.212103.CDS.3288, kb|g.212103.CDS.4268, kb|g.212103.CDS.1622, kb|g.212103.CDS.4357, kb|g.212103.CDS.1168, kb|g.212103.CDS.1241, kb|g.212103.CDS.101, kb|g.212103.CDS.16, kb|g.212103.CDS.3534, kb|g.212103.CDS.4388, kb|g.212103.CDS.1802, kb|g.212103.CDS.2810, kb|g.212103.CDS.2057, kb|g.212103.CDS.1399, kb|g.212103.CDS.4058, kb|g.212103.CDS.1870, kb|g.212103.CDS.2625, kb|g.212103.CDS.3485, kb|g.212103.CDS.2411